Ubiquinone synthesis in Homo sapiens
Subsystem of blankName (saracardoso/Metabolic_Models), a genome-scale metabolic model of Homo sapiens. It holds 10 reactions and 3 genes.

1. 3- (4-Hydroxyphenyl-)Lactate Formation
   4-hydroxyphenylpyruvate + H+ + NADH -> NAD+ + 4-hydroxyphenyllactate  (mitochondria)
   Evidence: PMID 11583838, 12232327
   MetaNetX MNXR94842 Closed in the default model.

2. 4-Hydroxycinnamate Formation
   4-hydroxyphenyllactate -> H2O + 4-coumarate  (mitochondria)
   Evidence: PMID 11583838, 12232327
   MetaNetX MNXR104661 Closed in the default model.

3. P-Coumaroyl Coenzyme A Formation, EC 6.2.1.12
   ATP + CoA + 4-coumarate -> AMP + PPi + 4-coumaroyl-CoA  (mitochondria)
   Evidence: PMID 11583838, 12232327
   MetaNetX MNXR94998 Closed in the default model.

4. 4-Hydroxybenzoyl Coenzyme A Formation
   CoA + H2O + NAD+ + 4-coumaroyl-CoA -> acetyl-CoA + H+ + NADH + 4-hydroxybenzoyl-CoA  (mitochondria)
   Evidence: PMID 11583838, 12232327
   MetaNetX MNXR95010 Closed in the default model.

5. 4-Hydroxybenzoate Formation
   H2O + 4-hydroxybenzoyl-CoA -> 4-hydroxybenzoate + CoA + H+  (mitochondria)
   Evidence: PMID 11583838, 12232327
   Rhea 11949, 11948; MetaNetX MNXR95011 Closed in the default model.

6. Hydroxylation of 3-Decaprenyl-4-Hydroxybenzoate (NADH)
   3-decaprenyl-4-hydroxybenzoate + H+ + NADH + O2 -> 3,4-dihydroxy-5-all-trans-decaprenylbenzoate + H2O + NAD+  (mitochondria)
   Evidence: PMID 11051212
   MetaNetX MNXR94864 Closed in the default model.

7. Ubiquinone Biosynthesis Monooxgenase Coq6
   2-methoxy-6-(all-trans-decaprenyl)phenol + O2 -> H2O + 2-Decaprenyl-6-Methoxy-1,4-Benzoquinone  (mitochondria)
   Genes: COQ6
   Evidence: PMID 11051212, 1965190, 7380842
   MetaNetX MNXR96852

8. Ubiquinone Biosynthesis Methyltransferase Coq5
   SAM + 2-Decaprenyl-6-Methoxy-1,4-Benzoquinone -> H+ + SAH + 2-Decaprenyl-6-Methoxy-3-Methyl-1,4-Benzoquinone  (mitochondria)
   Evidence: PMID 10777520, 1965190, 7380842
   MetaNetX MNXR96851

9. Ubiquinone Biosynthesis Coq7, EC 3.1.1.1
   H+ + NADPH + O2 + 2-Decaprenyl-6-Methoxy-3-Methyl-1,4-Benzoquinone -> H2O + NADP+ + 2-Decaprenyl-5-Hydroxy-6-Methoxy-3-Methyl-1,4-Benzoquinone  (mitochondria)
   Genes: COQ7
   Evidence: PMID 11051212, 1965190, 7380842
   MetaNetX MNXR96853

10. Methyltransferase Coq3
   SAM + 2-Decaprenyl-5-Hydroxy-6-Methoxy-3-Methyl-1,4-Benzoquinone -> H+ + SAH + ubiquinone  (mitochondria)
   Genes: COQ3
   Evidence: PMID 10777520, 11051212, 1965190, 7380842
   MetaNetX MNXR96850